# Metabolic pathways - Shewanella cyperi (part 1 of 6)
KEGG pathway scyp01100
Organism: Shewanella cyperi (Prokaryotes > Bacteria > other Gammaproteobacteria > Shewanella)
Projected from a reference pathway through KEGG orthologs, so not all of it need apply to this organism.
Only part of this genome's gene assignments is listed here.
Class: Pathway map

[beta-Oxidation (module M00087, complete in this genome)]
1) Palmitoyl-CoA <=> trans-Hexadec-2-enoyl-CoA. Palmitoyl-CoA + FAD <=> trans-Hexadec-2-enoyl-CoA + FADH2 (R01279, EC 1.3.99.-). Catalysed by acyl-CoA dehydrogenase: fadE (JYB88_08245).
2) trans-Hexadec-2-enoyl-CoA <=> (S)-3-Hydroxyhexadecanoyl-CoA. (S)-3-Hydroxyhexadecanoyl-CoA <=> trans-Hexadec-2-enoyl-CoA + H2O (R04738, EC 4.2.1.17). Catalysed by 3-hydroxyacyl-CoA dehydrogenase / enoyl-CoA hydratase / 3-hydroxybutyryl-CoA epimerase: fadJ (JYB88_11205); 3-hydroxyacyl-CoA dehydrogenase / enoyl-CoA hydratase / 3-hydroxybutyryl-CoA epimerase / enoyl-CoA isomerase: fadB (JYB88_00085).
3) (S)-3-Hydroxyhexadecanoyl-CoA <=> 3-Oxopalmitoyl-CoA. (S)-3-Hydroxyhexadecanoyl-CoA + NAD+ <=> 3-Oxopalmitoyl-CoA + NADH + H+ (R04737, EC 1.1.1.35). Catalysed by 3-hydroxyacyl-CoA dehydrogenase / enoyl-CoA hydratase / 3-hydroxybutyryl-CoA epimerase: fadJ; 3-hydroxyacyl-CoA dehydrogenase / enoyl-CoA hydratase / 3-hydroxybutyryl-CoA epimerase / enoyl-CoA isomerase: fadB.
4) 3-Oxopalmitoyl-CoA <=> Tetradecanoyl-CoA + Acetyl-CoA. Tetradecanoyl-CoA + Acetyl-CoA <=> CoA + 3-Oxopalmitoyl-CoA (R03991, EC 2.3.1.16). Catalysed by acetyl-CoA acyltransferase: fadA (JYB88_00080), fadI (JYB88_11210).
5) Tetradecanoyl-CoA <=> trans-Tetradec-2-enoyl-CoA. Tetradecanoyl-CoA + FAD <=> trans-Tetradec-2-enoyl-CoA + FADH2 (R03990, EC 1.3.99.-). Catalysed by acyl-CoA dehydrogenase: fadE.
6) trans-Tetradec-2-enoyl-CoA <=> (S)-3-Hydroxytetradecanoyl-CoA. (S)-3-Hydroxytetradecanoyl-CoA <=> trans-Tetradec-2-enoyl-CoA + H2O (R04740, EC 4.2.1.17). Catalysed by 3-hydroxyacyl-CoA dehydrogenase / enoyl-CoA hydratase / 3-hydroxybutyryl-CoA epimerase: fadJ; 3-hydroxyacyl-CoA dehydrogenase / enoyl-CoA hydratase / 3-hydroxybutyryl-CoA epimerase / enoyl-CoA isomerase: fadB.
7) (S)-3-Hydroxytetradecanoyl-CoA <=> 3-Oxotetradecanoyl-CoA. (S)-3-Hydroxytetradecanoyl-CoA + NAD+ <=> 3-Oxotetradecanoyl-CoA + NADH (R04739, EC 1.1.1.35). Catalysed by 3-hydroxyacyl-CoA dehydrogenase / enoyl-CoA hydratase / 3-hydroxybutyryl-CoA epimerase: fadJ; 3-hydroxyacyl-CoA dehydrogenase / enoyl-CoA hydratase / 3-hydroxybutyryl-CoA epimerase / enoyl-CoA isomerase: fadB.
8) 3-Oxotetradecanoyl-CoA <=> Lauroyl-CoA + Acetyl-CoA. Lauroyl-CoA + Acetyl-CoA <=> CoA + 3-Oxotetradecanoyl-CoA (R03858, EC 2.3.1.16). Catalysed by acetyl-CoA acyltransferase: fadA, fadI.
9) Lauroyl-CoA <=> 2-trans-Dodecenoyl-CoA. Lauroyl-CoA + FAD <=> 2-trans-Dodecenoyl-CoA + FADH2 (R03857, EC 1.3.99.-). Catalysed by acyl-CoA dehydrogenase: fadE.
10) 2-trans-Dodecenoyl-CoA <=> (S)-3-Hydroxydodecanoyl-CoA. (S)-3-Hydroxydodecanoyl-CoA <=> 2-trans-Dodecenoyl-CoA + H2O (R04170, EC 4.2.1.17). Catalysed by 3-hydroxyacyl-CoA dehydrogenase / enoyl-CoA hydratase / 3-hydroxybutyryl-CoA epimerase: fadJ; 3-hydroxyacyl-CoA dehydrogenase / enoyl-CoA hydratase / 3-hydroxybutyryl-CoA epimerase / enoyl-CoA isomerase: fadB.
11) (S)-3-Hydroxydodecanoyl-CoA <=> 3-Oxododecanoyl-CoA. (S)-3-Hydroxydodecanoyl-CoA + NAD+ <=> 3-Oxododecanoyl-CoA + NADH + H+ (R04741, EC 1.1.1.35). Catalysed by 3-hydroxyacyl-CoA dehydrogenase / enoyl-CoA hydratase / 3-hydroxybutyryl-CoA epimerase: fadJ; 3-hydroxyacyl-CoA dehydrogenase / enoyl-CoA hydratase / 3-hydroxybutyryl-CoA epimerase / enoyl-CoA isomerase: fadB.
12) 3-Oxododecanoyl-CoA <=> Decanoyl-CoA + Acetyl-CoA. Decanoyl-CoA + Acetyl-CoA <=> CoA + 3-Oxododecanoyl-CoA (R04742, EC 2.3.1.16). Catalysed by acetyl-CoA acyltransferase: fadA, fadI.
13) Decanoyl-CoA <=> trans-Dec-2-enoyl-CoA. Decanoyl-CoA + FAD <=> trans-Dec-2-enoyl-CoA + FADH2 (R04754, EC 1.3.99.-). Catalysed by acyl-CoA dehydrogenase: fadE.
14) trans-Dec-2-enoyl-CoA <=> (S)-Hydroxydecanoyl-CoA. (S)-Hydroxydecanoyl-CoA <=> trans-Dec-2-enoyl-CoA + H2O (R04744, EC 4.2.1.17). Catalysed by 3-hydroxyacyl-CoA dehydrogenase / enoyl-CoA hydratase / 3-hydroxybutyryl-CoA epimerase: fadJ; 3-hydroxyacyl-CoA dehydrogenase / enoyl-CoA hydratase / 3-hydroxybutyryl-CoA epimerase / enoyl-CoA isomerase: fadB.
15) (S)-Hydroxydecanoyl-CoA <=> 3-Oxodecanoyl-CoA. Reaction R04743.
16) 3-Oxodecanoyl-CoA <=> Octanoyl-CoA + Acetyl-CoA. Octanoyl-CoA + Acetyl-CoA <=> CoA + 3-Oxodecanoyl-CoA (R03778, EC 2.3.1.16). Catalysed by acetyl-CoA acyltransferase: fadA, fadI.
17) Octanoyl-CoA <=> trans-Oct-2-enoyl-CoA. Octanoyl-CoA + FAD <=> trans-Oct-2-enoyl-CoA + FADH2 (R03777, EC 1.3.99.-). Catalysed by acyl-CoA dehydrogenase: fadE.
18) trans-Oct-2-enoyl-CoA <=> (S)-3-Hydroxyoctanoyl-CoA. (S)-3-Hydroxyoctanoyl-CoA <=> trans-Oct-2-enoyl-CoA + H2O (R04746, EC 4.2.1.17). Catalysed by 3-hydroxyacyl-CoA dehydrogenase / enoyl-CoA hydratase / 3-hydroxybutyryl-CoA epimerase: fadJ; 3-hydroxyacyl-CoA dehydrogenase / enoyl-CoA hydratase / 3-hydroxybutyryl-CoA epimerase / enoyl-CoA isomerase: fadB.
19) (S)-3-Hydroxyoctanoyl-CoA <=> 3-Oxooctanoyl-CoA. (S)-3-Hydroxyoctanoyl-CoA + NAD+ <=> 3-Oxooctanoyl-CoA + NADH + H+ (R04745, EC 1.1.1.35). Catalysed by 3-hydroxyacyl-CoA dehydrogenase / enoyl-CoA hydratase / 3-hydroxybutyryl-CoA epimerase: fadJ; 3-hydroxyacyl-CoA dehydrogenase / enoyl-CoA hydratase / 3-hydroxybutyryl-CoA epimerase / enoyl-CoA isomerase: fadB.
20) 3-Oxooctanoyl-CoA <=> Hexanoyl-CoA + Acetyl-CoA. Hexanoyl-CoA + Acetyl-CoA <=> CoA + 3-Oxooctanoyl-CoA (R04747, EC 2.3.1.16). Catalysed by acetyl-CoA acyltransferase: fadA, fadI.
21) Hexanoyl-CoA <=> trans-Hex-2-enoyl-CoA. Hexanoyl-CoA + FAD <=> trans-Hex-2-enoyl-CoA + FADH2 (R04751, EC 1.3.99.-). Catalysed by acyl-CoA dehydrogenase: fadE.
22) trans-Hex-2-enoyl-CoA <=> (S)-Hydroxyhexanoyl-CoA. (S)-Hydroxyhexanoyl-CoA <=> trans-Hex-2-enoyl-CoA + H2O (R04749, EC 4.2.1.17). Catalysed by 3-hydroxyacyl-CoA dehydrogenase / enoyl-CoA hydratase / 3-hydroxybutyryl-CoA epimerase: fadJ; 3-hydroxyacyl-CoA dehydrogenase / enoyl-CoA hydratase / 3-hydroxybutyryl-CoA epimerase / enoyl-CoA isomerase: fadB.
23) (S)-Hydroxyhexanoyl-CoA <=> 3-Oxohexanoyl-CoA. (S)-Hydroxyhexanoyl-CoA + NAD+ <=> 3-Oxohexanoyl-CoA + NADH + H+ (R04748, EC 1.1.1.35). Catalysed by 3-hydroxyacyl-CoA dehydrogenase / enoyl-CoA hydratase / 3-hydroxybutyryl-CoA epimerase: fadJ; 3-hydroxyacyl-CoA dehydrogenase / enoyl-CoA hydratase / 3-hydroxybutyryl-CoA epimerase / enoyl-CoA isomerase: fadB.
24) 3-Oxohexanoyl-CoA <=> Butanoyl-CoA + Acetyl-CoA. Acetyl-CoA + Butanoyl-CoA <=> CoA + 3-Oxohexanoyl-CoA (R01177, EC 2.3.1.16, 2.3.1.9). Catalysed by acetyl-CoA C-acetyltransferase: JYB88_05705; acetyl-CoA acyltransferase: fadA, fadI.
25) Butanoyl-CoA <=> Crotonoyl-CoA. Butanoyl-CoA + FAD <=> FADH2 + Crotonoyl-CoA (R01175, EC 1.3.99.-). Catalysed by acyl-CoA dehydrogenase: fadE.
26) Crotonoyl-CoA <=> (S)-3-Hydroxybutanoyl-CoA. (S)-3-Hydroxybutanoyl-CoA <=> Crotonoyl-CoA + H2O (R03026, EC 4.2.1.17). Catalysed by 3-hydroxyacyl-CoA dehydrogenase / enoyl-CoA hydratase / 3-hydroxybutyryl-CoA epimerase: fadJ; 3-hydroxyacyl-CoA dehydrogenase / enoyl-CoA hydratase / 3-hydroxybutyryl-CoA epimerase / enoyl-CoA isomerase: fadB.
27) (S)-3-Hydroxybutanoyl-CoA <=> Acetoacetyl-CoA. (S)-3-Hydroxybutanoyl-CoA + NAD+ <=> Acetoacetyl-CoA + NADH + H+ (R01975, EC 1.1.1.35). Catalysed by 3-hydroxyacyl-CoA dehydrogenase / enoyl-CoA hydratase / 3-hydroxybutyryl-CoA epimerase: fadJ; 3-hydroxyacyl-CoA dehydrogenase / enoyl-CoA hydratase / 3-hydroxybutyryl-CoA epimerase / enoyl-CoA isomerase: fadB.
28) Acetoacetyl-CoA <=> Acetyl-CoA. 2 Acetyl-CoA <=> CoA + Acetoacetyl-CoA (R00238, EC 2.3.1.16, 2.3.1.9). Catalysed by acetyl-CoA C-acetyltransferase: JYB88_05705; acetyl-CoA acyltransferase: fadA, fadI.

[Fatty acid biosynthesis, elongation (module M00083, complete in this genome)]
1) Acetyl-[acyl-carrier protein] + Malonyl-[acyl-carrier protein] <=> Acetoacetyl-[acp]. Acetyl-[acyl-carrier protein] + Malonyl-[acyl-carrier protein] <=> Acetoacetyl-[acp] + CO2 + Acyl-carrier protein (R04355, EC 2.3.1.179). Catalysed by 3-oxoacyl-[acyl-carrier-protein] synthase II: fabF (JYB88_07655).
2) Acetoacetyl-[acp] <=> (3R)-3-Hydroxybutanoyl-[acyl-carrier protein]. (3R)-3-Hydroxybutanoyl-[acyl-carrier protein] + NADP+ <=> Acetoacetyl-[acp] + NADPH + H+ (R04533, EC 1.1.1.100). Catalysed by 3-oxoacyl-[acyl-carrier protein] reductase: JYB88_05735, fabG (JYB88_07645).
3) (3R)-3-Hydroxybutanoyl-[acyl-carrier protein] <=> But-2-enoyl-[acyl-carrier protein]. (3R)-3-Hydroxybutanoyl-[acyl-carrier protein] <=> But-2-enoyl-[acyl-carrier protein] + H2O (R04428, EC 4.2.1.59). Catalysed by 3-hydroxyacyl-[acyl-carrier protein] dehydratase / trans-2-decenoyl-[acyl-carrier protein] isomerase: fabA (JYB88_09800); 3-hydroxyacyl-[acyl-carrier-protein] dehydratase: fabZ (JYB88_05420).
4) But-2-enoyl-[acyl-carrier protein] <=> Butyryl-[acp]. Reaction R04429 or R04430.
5) Butyryl-[acp] + Malonyl-[acyl-carrier protein] <=> 3-Oxohexanoyl-[acp]. Butyryl-[acp] + Malonyl-[acyl-carrier protein] <=> 3-Oxohexanoyl-[acp] + CO2 + Acyl-carrier protein (R04952, EC 2.3.1.179). Catalysed by 3-oxoacyl-[acyl-carrier-protein] synthase II: fabF.
6) 3-Oxohexanoyl-[acp] <=> (3R)-3-Hydroxyhexanoyl-[acyl-carrier protein]. (3R)-3-Hydroxyhexanoyl-[acyl-carrier protein] + NADP+ <=> 3-Oxohexanoyl-[acp] + NADPH + H+ (R04953, EC 1.1.1.100). Catalysed by 3-oxoacyl-[acyl-carrier protein] reductase: JYB88_05735, fabG.
7) (3R)-3-Hydroxyhexanoyl-[acyl-carrier protein] <=> trans-Hex-2-enoyl-[acp]. (3R)-3-Hydroxyhexanoyl-[acyl-carrier protein] <=> trans-Hex-2-enoyl-[acp] + H2O (R04954, EC 4.2.1.59). Catalysed by 3-hydroxyacyl-[acyl-carrier protein] dehydratase / trans-2-decenoyl-[acyl-carrier protein] isomerase: fabA; 3-hydroxyacyl-[acyl-carrier-protein] dehydratase: fabZ.
8) trans-Hex-2-enoyl-[acp] <=> Hexanoyl-[acp]. Reaction R04955 or R04956.
9) Hexanoyl-[acp] + Malonyl-[acyl-carrier protein] <=> 3-Oxooctanoyl-[acp]. Hexanoyl-[acp] + Malonyl-[acyl-carrier protein] <=> 3-Oxooctanoyl-[acp] + CO2 + Acyl-carrier protein (R04957, EC 2.3.1.179). Catalysed by 3-oxoacyl-[acyl-carrier-protein] synthase II: fabF.
10) 3-Oxooctanoyl-[acp] <=> (3R)-3-Hydroxyoctanoyl-[acyl-carrier protein]. (3R)-3-Hydroxyoctanoyl-[acyl-carrier protein] + NADP+ <=> 3-Oxooctanoyl-[acp] + NADPH + H+ (R04536, EC 1.1.1.100). Catalysed by 3-oxoacyl-[acyl-carrier protein] reductase: JYB88_05735, fabG.
11) (3R)-3-Hydroxyoctanoyl-[acyl-carrier protein] <=> trans-Oct-2-enoyl-[acp]. (3R)-3-Hydroxyoctanoyl-[acyl-carrier protein] <=> trans-Oct-2-enoyl-[acp] + H2O (R04537, EC 4.2.1.59). Catalysed by 3-hydroxyacyl-[acyl-carrier protein] dehydratase / trans-2-decenoyl-[acyl-carrier protein] isomerase: fabA; 3-hydroxyacyl-[acyl-carrier-protein] dehydratase: fabZ.
12) trans-Oct-2-enoyl-[acp] <=> Octanoyl-[acp]. Reaction R04958 or R04959.
13) Octanoyl-[acp] + Malonyl-[acyl-carrier protein] <=> 3-Oxodecanoyl-[acp]. Octanoyl-[acp] + Malonyl-[acyl-carrier protein] <=> 3-Oxodecanoyl-[acp] + CO2 + Acyl-carrier protein (R04960, EC 2.3.1.179). Catalysed by 3-oxoacyl-[acyl-carrier-protein] synthase II: fabF.
14) 3-Oxodecanoyl-[acp] <=> (3R)-3-Hydroxydecanoyl-[acyl-carrier protein]. (3R)-3-Hydroxydecanoyl-[acyl-carrier protein] + NADP+ <=> 3-Oxodecanoyl-[acp] + NADPH (R04534, EC 1.1.1.100). Catalysed by 3-oxoacyl-[acyl-carrier protein] reductase: JYB88_05735, fabG.
15) (3R)-3-Hydroxydecanoyl-[acyl-carrier protein] <=> trans-Dec-2-enoyl-[acp]. (3R)-3-Hydroxydecanoyl-[acyl-carrier protein] <=> trans-Dec-2-enoyl-[acp] + H2O (R04535, EC 4.2.1.59). Catalysed by 3-hydroxyacyl-[acyl-carrier protein] dehydratase / trans-2-decenoyl-[acyl-carrier protein] isomerase: fabA; 3-hydroxyacyl-[acyl-carrier-protein] dehydratase: fabZ.
16) trans-Dec-2-enoyl-[acp] <=> Decanoyl-[acp]. Reaction R04961 or R04962.
17) Decanoyl-[acp] + Malonyl-[acyl-carrier protein] <=> 3-Oxododecanoyl-[acp]. Decanoyl-[acp] + Malonyl-[acyl-carrier protein] <=> 3-Oxododecanoyl-[acp] + CO2 + Acyl-carrier protein (R04963, EC 2.3.1.179). Catalysed by 3-oxoacyl-[acyl-carrier-protein] synthase II: fabF.
18) 3-Oxododecanoyl-[acp] <=> (3R)-3-Hydroxydodecanoyl-[acyl-carrier protein]. (3R)-3-Hydroxydodecanoyl-[acyl-carrier protein] + NADP+ <=> 3-Oxododecanoyl-[acp] + NADPH + H+ (R04964, EC 1.1.1.100). Catalysed by 3-oxoacyl-[acyl-carrier protein] reductase: JYB88_05735, fabG.
19) (3R)-3-Hydroxydodecanoyl-[acyl-carrier protein] <=> trans-Dodec-2-enoyl-[acp]. (3R)-3-Hydroxydodecanoyl-[acyl-carrier protein] <=> trans-Dodec-2-enoyl-[acp] + H2O (R04965, EC 4.2.1.59). Catalysed by 3-hydroxyacyl-[acyl-carrier protein] dehydratase / trans-2-decenoyl-[acyl-carrier protein] isomerase: fabA; 3-hydroxyacyl-[acyl-carrier-protein] dehydratase: fabZ.
20) trans-Dodec-2-enoyl-[acp] <=> Dodecanoyl-[acyl-carrier protein]. Reaction R04724 or R04725.
21) Dodecanoyl-[acyl-carrier protein] + Malonyl-[acyl-carrier protein] <=> 3-Oxotetradecanoyl-[acp]. Dodecanoyl-[acyl-carrier protein] + Malonyl-[acyl-carrier protein] <=> 3-Oxotetradecanoyl-[acp] + CO2 + Acyl-carrier protein (R04726, EC 2.3.1.179). Catalysed by 3-oxoacyl-[acyl-carrier-protein] synthase II: fabF.
22) 3-Oxotetradecanoyl-[acp] <=> (3R)-3-Hydroxytetradecanoyl-[acyl-carrier protein]. (3R)-3-Hydroxytetradecanoyl-[acyl-carrier protein] + NADP+ <=> 3-Oxotetradecanoyl-[acp] + NADPH + H+ (R04566, EC 1.1.1.100). Catalysed by 3-oxoacyl-[acyl-carrier protein] reductase: JYB88_05735, fabG.
23) (3R)-3-Hydroxytetradecanoyl-[acyl-carrier protein] <=> trans-Tetradec-2-enoyl-[acp]. (3R)-3-Hydroxytetradecanoyl-[acyl-carrier protein] <=> trans-Tetradec-2-enoyl-[acp] + H2O (R04568, EC 4.2.1.59). Catalysed by 3-hydroxyacyl-[acyl-carrier protein] dehydratase / trans-2-decenoyl-[acyl-carrier protein] isomerase: fabA; 3-hydroxyacyl-[acyl-carrier-protein] dehydratase: fabZ.
24) trans-Tetradec-2-enoyl-[acp] <=> Tetradecanoyl-[acp]. Reaction R04966 or R04967.
25) Tetradecanoyl-[acp] + Malonyl-[acyl-carrier protein] <=> 3-Oxohexadecanoyl-[acp]. Tetradecanoyl-[acp] + Malonyl-[acyl-carrier protein] <=> 3-Oxohexadecanoyl-[acp] + CO2 + Acyl-carrier protein (R04968, EC 2.3.1.179). Catalysed by 3-oxoacyl-[acyl-carrier-protein] synthase II: fabF.
26) 3-Oxohexadecanoyl-[acp] <=> (3R)-3-Hydroxypalmitoyl-[acyl-carrier protein]. (3R)-3-Hydroxypalmitoyl-[acyl-carrier protein] + NADP+ <=> 3-Oxohexadecanoyl-[acp] + NADPH + H+ (R04543, EC 1.1.1.100). Catalysed by 3-oxoacyl-[acyl-carrier protein] reductase: JYB88_05735, fabG.
27) (3R)-3-Hydroxypalmitoyl-[acyl-carrier protein] <=> trans-Hexadec-2-enoyl-[acp]. (3R)-3-Hydroxypalmitoyl-[acyl-carrier protein] <=> trans-Hexadec-2-enoyl-[acp] + H2O (R04544, EC 4.2.1.59). Catalysed by 3-hydroxyacyl-[acyl-carrier protein] dehydratase / trans-2-decenoyl-[acyl-carrier protein] isomerase: fabA; 3-hydroxyacyl-[acyl-carrier-protein] dehydratase: fabZ.
28) trans-Hexadec-2-enoyl-[acp] <=> Hexadecanoyl-[acp]. Reaction R04969 or R04970.

[Tetrahydrofolate biosynthesis, GTP => THF (module M00126, complete in this genome)]
1) GTP <=> Formamidopyrimidine nucleoside triphosphate. GTP + H2O <=> Formamidopyrimidine nucleoside triphosphate (R00428, EC 3.5.4.16). Catalysed by GTP cyclohydrolase IA: folE (JYB88_01485).
2) Formamidopyrimidine nucleoside triphosphate <=> 2,5-Diaminopyrimidine nucleoside triphosphate. Formamidopyrimidine nucleoside triphosphate + H2O <=> 2,5-Diaminopyrimidine nucleoside triphosphate + Formate (R05046, EC 3.5.4.16). Catalysed by GTP cyclohydrolase IA: folE.
3) 2,5-Diaminopyrimidine nucleoside triphosphate <=> 2,5-Diamino-6-(5'-triphosphoryl-3',4'-trihydroxy-2'-oxopentyl)-amino-4-oxopyrimidine (R05048, EC 3.5.4.16). Catalysed by GTP cyclohydrolase IA: folE.
4) 2,5-Diamino-6-(5'-triphosphoryl-3',4'-trihydroxy-2'-oxopentyl)-amino-4-oxopyrimidine <=> 7,8-Dihydroneopterin 3'-triphosphate. 7,8-Dihydroneopterin 3'-triphosphate + H2O <=> 2,5-Diamino-6-(5'-triphosphoryl-3',4'-trihydroxy-2'-oxopentyl)-amino-4-oxopyrimidine (R04639, EC 3.5.4.16). Catalysed by GTP cyclohydrolase IA: folE.
5) 7,8-Dihydroneopterin 3'-triphosphate <=> Dihydroneopterin phosphate. Reaction R04638.
6) Dihydroneopterin phosphate <=> 7,8-Dihydroneopterin. Reaction R04621.
Alternative to steps 5-6: 7,8-Dihydroneopterin 3'-triphosphate <=> 7,8-Dihydroneopterin. 7,8-Dihydroneopterin 3'-triphosphate + 3 H2O <=> 7,8-Dihydroneopterin + 3 Orthophosphate (R04620, EC 3.1.3.1). Catalysed by alkaline phosphatase: JYB88_02395, JYB88_02785; alkaline phosphatase D: JYB88_14715.
7) 7,8-Dihydroneopterin <=> 6-(Hydroxymethyl)-7,8-dihydropterin. 7,8-Dihydroneopterin <=> Glycolaldehyde + 6-(Hydroxymethyl)-7,8-dihydropterin (R03504, EC 4.1.2.25). Catalysed by 7,8-dihydroneopterin aldolase/epimerase/oxygenase: folB (JYB88_03750).
8) 6-(Hydroxymethyl)-7,8-dihydropterin <=> 6-Hydroxymethyl-7,8-dihydropterin diphosphate. ATP + 6-(Hydroxymethyl)-7,8-dihydropterin <=> AMP + 6-Hydroxymethyl-7,8-dihydropterin diphosphate (R03503, EC 2.7.6.3). Catalysed by 2-amino-4-hydroxy-6-hydroxymethyldihydropteridine diphosphokinase: folK (JYB88_03755), folK (JYB88_14245).
9) From the product of step 7: 6-(Hydroxymethyl)-7,8-dihydropterin <=> Dihydropteroate. 6-(Hydroxymethyl)-7,8-dihydropterin + 4-Aminobenzoate <=> Dihydropteroate + H2O (R03066, EC 2.5.1.15). Catalysed by dihydropteroate synthase: folP (JYB88_04355).
10) From the product of step 8: 6-Hydroxymethyl-7,8-dihydropterin diphosphate <=> Dihydropteroate. 6-Hydroxymethyl-7,8-dihydropterin diphosphate + 4-Aminobenzoate <=> Diphosphate + Dihydropteroate (R03067, EC 2.5.1.15). Catalysed by dihydropteroate synthase: folP.
11) Dihydropteroate <=> Dihydrofolate. ATP + Dihydropteroate + L-Glutamate <=> ADP + Orthophosphate + Dihydrofolate (R02237, EC 6.3.2.12, 6.3.2.17). Catalysed by dihydrofolate synthase / folylpolyglutamate synthase: folC (JYB88_11115).
12) Dihydrofolate <=> Tetrahydrofolate. Tetrahydrofolate + NAD+ <=> Dihydrofolate + NADH + H+ (R00936, EC 1.5.1.3). Catalysed by dihydrofolate reductase: folA (JYB88_03215). Alternatively: Tetrahydrofolate + NADP+ <=> Dihydrofolate + NADPH + H+ (R00939, EC 1.5.1.3). Catalysed by dihydrofolate reductase: folA.

[Pentose phosphate pathway (Pentose phosphate cycle) (module M00004, complete in this genome)]
1) beta-D-Glucose 6-phosphate <=> D-Glucono-1,5-lactone 6-phosphate. beta-D-Glucose 6-phosphate + NADP+ <=> D-Glucono-1,5-lactone 6-phosphate + NADPH + H+ (R02736, EC 1.1.1.363, 1.1.1.49). Catalysed by glucose-6-phosphate 1-dehydrogenase: zwf (JYB88_08595). Alternatively: beta-D-Glucose 6-phosphate + NAD+ <=> D-Glucono-1,5-lactone 6-phosphate + NADH + H+ (R10907, EC 1.1.1.363). Catalysed by glucose-6-phosphate 1-dehydrogenase: zwf.
2) D-Glucono-1,5-lactone 6-phosphate <=> 6-Phospho-D-gluconate. D-Glucono-1,5-lactone 6-phosphate + H2O <=> 6-Phospho-D-gluconate (R02035, EC 3.1.1.31). Catalysed by 6-phosphogluconolactonase: pgl (JYB88_08600).
3) 6-Phospho-D-gluconate <=> D-Ribulose 5-phosphate. 6-Phospho-D-gluconate + NADP+ <=> D-Ribulose 5-phosphate + CO2 + NADPH + H+ (R01528, EC 1.1.1.44). Catalysed by 6-phosphogluconate dehydrogenase: gndA (JYB88_05665). Alternatively: 6-Phospho-D-gluconate + NAD+ <=> D-Ribulose 5-phosphate + CO2 + NADH + H+ (R10221, EC 1.1.1.343). Catalysed by 6-phosphogluconate dehydrogenase: gndA.
4) D-Ribulose 5-phosphate <=> D-Xylulose 5-phosphate (R01529, EC 5.1.3.1). Catalysed by ribulose-phosphate 3-epimerase: rpe (JYB88_17000).
5) From the product of step 3: D-Ribulose 5-phosphate <=> D-Ribose 5-phosphate. D-Ribose 5-phosphate <=> D-Ribulose 5-phosphate (R01056, EC 5.3.1.6). Catalysed by ribose 5-phosphate isomerase A: rpiA (JYB88_03430).
6) D-Ribose 5-phosphate + D-Xylulose 5-phosphate <=> Sedoheptulose 7-phosphate + D-Glyceraldehyde 3-phosphate. Sedoheptulose 7-phosphate + D-Glyceraldehyde 3-phosphate <=> D-Ribose 5-phosphate + D-Xylulose 5-phosphate (R01641, EC 2.2.1.1). Catalysed by transketolase: tkt (JYB88_13640).
7) Sedoheptulose 7-phosphate + D-Glyceraldehyde 3-phosphate <=> D-Erythrose 4-phosphate + D-Fructose 6-phosphate (R08575, EC 2.2.1.2). Catalysed by transaldolase: tal (JYB88_04140).
8) D-Erythrose 4-phosphate + D-Xylulose 5-phosphate <=> D-Fructose 6-phosphate + D-Glyceraldehyde 3-phosphate. D-Fructose 6-phosphate + D-Glyceraldehyde 3-phosphate <=> D-Erythrose 4-phosphate + D-Xylulose 5-phosphate (R01067, EC 2.2.1.1). Catalysed by transketolase: tkt.
9) D-Fructose 6-phosphate <=> alpha-D-Glucose 6-phosphate. alpha-D-Glucose 6-phosphate <=> D-Fructose 6-phosphate (R13199, EC 5.3.1.9). Catalysed by glucose-6-phosphate isomerase: pgi (JYB88_04135).
10) alpha-D-Glucose 6-phosphate <=> beta-D-Glucose 6-phosphate (R02739, EC 5.1.3.15, 5.3.1.9). Catalysed by glucose-6-phosphate 1-epimerase: JYB88_07135; glucose-6-phosphate isomerase: pgi.

[De novo purine biosynthesis, PRPP + glutamine => IMP (module M00048, complete in this genome)]
1) 5-Phospho-alpha-D-ribose 1-diphosphate + L-Glutamine <=> 5-Phosphoribosylamine. 5-Phosphoribosylamine + Diphosphate + L-Glutamate <=> L-Glutamine + 5-Phospho-alpha-D-ribose 1-diphosphate + H2O (R01072, EC 2.4.2.14). Catalysed by amidophosphoribosyltransferase: purF (JYB88_11100).
2) 5-Phosphoribosylamine <=> 5'-Phosphoribosylglycinamide. ATP + 5-Phosphoribosylamine + Glycine <=> ADP + Orthophosphate + 5'-Phosphoribosylglycinamide (R04144, EC 6.3.4.13). Catalysed by phosphoribosylamine---glycine ligase: purD (JYB88_01805).
3) 5'-Phosphoribosylglycinamide <=> 5'-Phosphoribosyl-N-formylglycinamide. 10-Formyltetrahydrofolate + 5'-Phosphoribosylglycinamide <=> Tetrahydrofolate + 5'-Phosphoribosyl-N-formylglycinamide (R04325, EC 2.1.2.2). Catalysed by phosphoribosylglycinamide formyltransferase 1: purN (JYB88_07245).
4) 5'-Phosphoribosyl-N-formylglycinamide <=> 2-(Formamido)-N1-(5'-phosphoribosyl)acetamidine. ATP + 5'-Phosphoribosyl-N-formylglycinamide + L-Glutamine + H2O <=> ADP + Orthophosphate + 2-(Formamido)-N1-(5'-phosphoribosyl)acetamidine + L-Glutamate (R04463, EC 6.3.5.3). Catalysed by phosphoribosylformylglycinamidine synthase: purL (JYB88_12155).
5) 2-(Formamido)-N1-(5'-phosphoribosyl)acetamidine <=> Aminoimidazole ribotide. ATP + 2-(Formamido)-N1-(5'-phosphoribosyl)acetamidine <=> ADP + Orthophosphate + Aminoimidazole ribotide (R04208, EC 6.3.3.1). Catalysed by phosphoribosylformylglycinamidine cyclo-ligase: purM (JYB88_07250).
6) Aminoimidazole ribotide <=> 5-Carboxyamino-1-(5-phospho-D-ribosyl)imidazole. ATP + Aminoimidazole ribotide + HCO3- <=> ADP + Orthophosphate + 5-Carboxyamino-1-(5-phospho-D-ribosyl)imidazole (R07404, EC 6.3.4.18). Catalysed by 5-(carboxyamino)imidazole ribonucleotide synthase: purK (JYB88_12555).
7) 5-Carboxyamino-1-(5-phospho-D-ribosyl)imidazole <=> 1-(5-Phospho-D-ribosyl)-5-amino-4-imidazolecarboxylate (R07405, EC 5.4.99.18). Catalysed by 5-(carboxyamino)imidazole ribonucleotide mutase: purE (JYB88_12550).
8) 1-(5-Phospho-D-ribosyl)-5-amino-4-imidazolecarboxylate <=> 1-(5'-Phosphoribosyl)-5-amino-4-(N-succinocarboxamide)-imidazole. Reaction R04591.
9) 1-(5'-Phosphoribosyl)-5-amino-4-(N-succinocarboxamide)-imidazole <=> 1-(5'-Phosphoribosyl)-5-amino-4-imidazolecarboxamide. 1-(5'-Phosphoribosyl)-5-amino-4-(N-succinocarboxamide)-imidazole <=> Fumarate + 1-(5'-Phosphoribosyl)-5-amino-4-imidazolecarboxamide (R04559, EC 4.3.2.2). Catalysed by adenylosuccinate lyase: purB (JYB88_10110).
10) 1-(5'-Phosphoribosyl)-5-amino-4-imidazolecarboxamide <=> 1-(5'-Phosphoribosyl)-5-formamido-4-imidazolecarboxamide. 10-Formyltetrahydrofolate + 1-(5'-Phosphoribosyl)-5-amino-4-imidazolecarboxamide <=> Tetrahydrofolate + 1-(5'-Phosphoribosyl)-5-formamido-4-imidazolecarboxamide (R04560, EC 2.1.2.3). Catalysed by phosphoribosylaminoimidazolecarboxamide formyltransferase / IMP cyclohydrolase: purH (JYB88_01810).
11) 1-(5'-Phosphoribosyl)-5-formamido-4-imidazolecarboxamide <=> IMP. IMP + H2O <=> 1-(5'-Phosphoribosyl)-5-formamido-4-imidazolecarboxamide (R01127, EC 3.5.4.10). Catalysed by phosphoribosylaminoimidazolecarboxamide formyltransferase / IMP cyclohydrolase: purH.

[KDO2-lipid A biosynthesis, Raetz pathway, LpxL-LpxM type (module M00060, complete in this genome)]
1) UDP-N-acetyl-alpha-D-glucosamine <=> UDP-3-O-(3-hydroxytetradecanoyl)-N-acetylglucosamine. (3R)-3-Hydroxytetradecanoyl-[acyl-carrier protein] + UDP-N-acetyl-alpha-D-glucosamine <=> Acyl-carrier protein + UDP-3-O-(3-hydroxytetradecanoyl)-N-acetylglucosamine (R04567, EC 2.3.1.129). Catalysed by UDP-N-acetylglucosamine acyltransferase: lpxA (JYB88_05425).
2) UDP-3-O-(3-hydroxytetradecanoyl)-N-acetylglucosamine <=> UDP-3-O-(3-hydroxytetradecanoyl)-D-glucosamine. UDP-3-O-(3-hydroxytetradecanoyl)-N-acetylglucosamine + H2O <=> UDP-3-O-(3-hydroxytetradecanoyl)-D-glucosamine + Acetate (R04587, EC 3.5.1.108). Catalysed by UDP-3-O-[3-hydroxymyristoyl] N-acetylglucosamine deacetylase: lpxC (JYB88_01660).
3) UDP-3-O-(3-hydroxytetradecanoyl)-D-glucosamine <=> UDP-2,3-bis(3-hydroxytetradecanoyl)glucosamine. UDP-3-O-(3-hydroxytetradecanoyl)-D-glucosamine + (3R)-3-Hydroxytetradecanoyl-[acyl-carrier protein] <=> UDP-2,3-bis(3-hydroxytetradecanoyl)glucosamine + Acyl-carrier protein (R04550, EC 2.3.1.191). Catalysed by UDP-3-O-[3-hydroxymyristoyl] glucosamine N-acyltransferase: lpxD (JYB88_05415).
4) UDP-2,3-bis(3-hydroxytetradecanoyl)glucosamine <=> Lipid X. UDP-2,3-bis(3-hydroxytetradecanoyl)glucosamine + H2O <=> UMP + Lipid X (R04549, EC 3.6.1.54). Catalysed by UDP-2,3-diacylglucosamine hydrolase: JYB88_06205.
5) UDP-2,3-bis(3-hydroxytetradecanoyl)glucosamine + Lipid X <=> Lipid A disaccharide. UDP-2,3-bis(3-hydroxytetradecanoyl)glucosamine + Lipid X <=> UDP + Lipid A disaccharide (R04606, EC 2.4.1.182). Catalysed by lipid-A-disaccharide synthase: lpxB (JYB88_05430).
6) Lipid A disaccharide <=> 2,3,2'3'-Tetrakis(3-hydroxytetradecanoyl)-D-glucosaminyl-1,6-beta-D-glucosamine 1,4'-bisphosphate. ATP + Lipid A disaccharide <=> ADP + 2,3,2'3'-Tetrakis(3-hydroxytetradecanoyl)-D-glucosaminyl-1,6-beta-D-glucosamine 1,4'-bisphosphate (R04657, EC 2.7.1.130). Catalysed by tetraacyldisaccharide 4'-kinase: JYB88_06790.
7) 2,3,2'3'-Tetrakis(3-hydroxytetradecanoyl)-D-glucosaminyl-1,6-beta-D-glucosamine 1,4'-bisphosphate <=> 3-Deoxy-D-manno-octulosonyl-lipid IV(A). 2,3,2'3'-Tetrakis(3-hydroxytetradecanoyl)-D-glucosaminyl-1,6-beta-D-glucosamine 1,4'-bisphosphate + CMP-3-deoxy-D-manno-octulosonate <=> 3-Deoxy-D-manno-octulosonyl-lipid IV(A) + CMP (R04658, EC 2.4.99.12). Catalysed by 3-deoxy-D-manno-octulosonic-acid transferase: waaA (JYB88_00510).
8) 3-Deoxy-D-manno-octulosonyl-lipid IV(A) <=> KDO2-lipid IVA. 3-Deoxy-D-manno-octulosonyl-lipid IV(A) + CMP-3-deoxy-D-manno-octulosonate <=> KDO2-lipid IVA + CMP (R05074, EC 2.4.99.13). Catalysed by 3-deoxy-D-manno-octulosonic-acid transferase: waaA.
9) KDO2-lipid IVA <=> Lauroyl-KDO2-lipid IV(A). Dodecanoyl-[acyl-carrier protein] + KDO2-lipid IVA <=> Lauroyl-KDO2-lipid IV(A) + Acyl-carrier protein (R05146, EC 2.3.1.241). Catalysed by Kdo2-lipid IVA lauroyltransferase/acyltransferase: lpxL (JYB88_14380).
10) Lauroyl-KDO2-lipid IV(A) <=> KDO2-lipid A. Tetradecanoyl-[acp] + Lauroyl-KDO2-lipid IV(A) <=> KDO2-lipid A + Acyl-carrier protein (R05075, EC 2.3.1.243). Catalysed by lauroyl-Kdo2-lipid IVA myristoyltransferase: lpxM (JYB88_07820).

[Heme biosynthesis, plants and bacteria, glutamate => heme (module M00121, complete in this genome)]
1) L-Glutamate <=> L-Glutamyl-tRNA(Glu). tRNA(Glu) + L-Glutamate + ATP <=> L-Glutamyl-tRNA(Glu) + Diphosphate + AMP (R05578, EC 6.1.1.17). Catalysed by glutamyl-tRNA synthetase: gltX (JYB88_11460).
2) L-Glutamyl-tRNA(Glu) <=> (S)-4-Amino-5-oxopentanoate. L-Glutamyl-tRNA(Glu) + NADPH + H+ <=> (S)-4-Amino-5-oxopentanoate + tRNA(Glu) + NADP+ (R04109, EC 1.2.1.70). Catalysed by glutamyl-tRNA reductase: hemA (JYB88_13095).
3) (S)-4-Amino-5-oxopentanoate <=> 5-Aminolevulinate. 5-Aminolevulinate <=> (S)-4-Amino-5-oxopentanoate (R02272, EC 5.4.3.8). Catalysed by glutamate-1-semialdehyde 2,1-aminomutase: hemL (JYB88_03795).
4) 5-Aminolevulinate <=> Porphobilinogen. 2 5-Aminolevulinate <=> Porphobilinogen + 2 H2O (R00036, EC 4.2.1.24). Catalysed by porphobilinogen synthase: hemB (JYB88_16275).
5) Porphobilinogen <=> Hydroxymethylbilane. 4 Porphobilinogen + H2O <=> Hydroxymethylbilane + 4 Ammonia (R00084, EC 2.5.1.61). Catalysed by hydroxymethylbilane synthase: hemC (JYB88_16485).
6) Hydroxymethylbilane <=> Uroporphyrinogen III. Hydroxymethylbilane <=> Uroporphyrinogen III + H2O (R03165, EC 4.2.1.75). Catalysed by uroporphyrinogen-III synthase: JYB88_16490.
7) Uroporphyrinogen III <=> Coproporphyrinogen III. Uroporphyrinogen III <=> Coproporphyrinogen III + 4 CO2 (R03197, EC 4.1.1.37). Catalysed by uroporphyrinogen decarboxylase: hemE (JYB88_16320).
8) Coproporphyrinogen III <=> Protoporphyrinogen IX. Coproporphyrinogen III + Oxygen <=> Protoporphyrinogen IX + 2 CO2 + 2 H2O (R03220, EC 1.3.3.3). Catalysed by coproporphyrinogen III oxidase: hemF (JYB88_00170). Alternatively: Coproporphyrinogen III + 2 S-Adenosyl-L-methionine <=> Protoporphyrinogen IX + 2 CO2 + 2 L-Methionine + 2 5'-Deoxyadenosine (R06895, EC 1.3.98.3). Catalysed by oxygen-independent coproporphyrinogen III oxidase: hemN (JYB88_00435).
9) Protoporphyrinogen IX <=> Protoporphyrin. Protoporphyrinogen IX + 3 Quinone <=> Protoporphyrin + 3 Hydroquinone (R09489, EC 1.3.5.3). Catalysed by menaquinone-dependent protoporphyrinogen oxidase: hemG (JYB88_00105).
10) Protoporphyrin <=> Heme. Reaction R00310.

[Valine/isoleucine biosynthesis, pyruvate => valine / 2-oxobutanoate => isoleucine (module M00019, complete in this genome)]
1) Pyruvate <=> (S)-2-Acetolactate. (S)-2-Acetolactate + CO2 <=> 2 Pyruvate (R00226, EC 2.2.1.6). Catalysed by acetolactate synthase I/II/III large subunit: JYB88_07450; acetolactate synthase I/III small subunit: ilvN (JYB88_07445); acetolactate synthase II small subunit: ilvM (JYB88_16645).
2) (S)-2-Acetolactate <=> 3-Hydroxy-3-methyl-2-oxobutanoic acid (R05071, EC 1.1.1.86). Catalysed by ketol-acid reductoisomerase: ilvC (JYB88_16655).
3) 3-Hydroxy-3-methyl-2-oxobutanoic acid => (R)-2,3-Dihydroxy-3-methylbutanoate. (R)-2,3-Dihydroxy-3-methylbutanoate + NADP+ <=> 3-Hydroxy-3-methyl-2-oxobutanoic acid + NADPH + H+ (R04440, EC 1.1.1.86). Catalysed by ketol-acid reductoisomerase: ilvC.
Alternative to steps 2-3: (S)-2-Acetolactate => (R)-2,3-Dihydroxy-3-methylbutanoate. (R)-2,3-Dihydroxy-3-methylbutanoate + NADP+ <=> (S)-2-Acetolactate + NADPH + H+ (R04439, EC 1.1.1.86). Catalysed by ketol-acid reductoisomerase: ilvC.
4) (R)-2,3-Dihydroxy-3-methylbutanoate <=> 3-Methyl-2-oxobutanoic acid. (R)-2,3-Dihydroxy-3-methylbutanoate <=> 3-Methyl-2-oxobutanoic acid + H2O (R04441, EC 4.2.1.9). Catalysed by dihydroxy-acid dehydratase: ilvD (JYB88_16640).
5) 3-Methyl-2-oxobutanoic acid <=> L-Valine. Reaction R01214.
